Pathway: Oxidative phosphorylation - Chryseobacterium sp. IHB B 17019
KEGG pathway cih00190
Organism: Chryseobacterium sp. IHB B 17019 (Prokaryotes > Bacteria > Bacteroidota > Chryseobacterium)
Genes are placed on KEGG's reference pathway by orthology. The organism may not use every step.
Class: Metabolism > Energy metabolism

Reactions
Succinate + Quinone => Fumarate + Hydroquinone. Quinone + Succinate <=> Hydroquinone + Fumarate (R02164, EC 1.3.5.1). Catalysed by succinate dehydrogenase flavoprotein subunit: sdhA (ATE47_13380); succinate dehydrogenase iron-sulfur subunit: ATE47_13375; succinate dehydrogenase cytochrome b subunit: ATE47_02930, ATE47_13385.
Ubiquinone + NADH + H+ => Ubiquinol + NAD+. Ubiquinone + NADH + H+ + 4 H+ <=> Ubiquinol + NAD+ + 4 H+ (R11945, EC 7.1.1.2). Catalysed by NADH-quinone oxidoreductase subunit B: ATE47_00380; NADH-quinone oxidoreductase subunit D: ATE47_00370; NADH-quinone oxidoreductase subunit E: ATE47_00365; NADH-quinone oxidoreductase subunit F: ATE47_00360; NADH-quinone oxidoreductase subunit G: ATE47_00350; NADH-quinone oxidoreductase subunit H: ATE47_00345; NADH-quinone oxidoreductase subunit I: ATE47_00340; NADH-quinone oxidoreductase subunit J: ATE47_00335; NADH-quinone oxidoreductase subunit K: ATE47_00330; NADH-quinone oxidoreductase subunit L: ATE47_00325; NADH-quinone oxidoreductase subunit M: ATE47_00320.

Other genes on the map
ATE47_00385: NADH-quinone oxidoreductase subunit
[EC:7.1.1.2]
ATE47_07395: NADH dehydrogenase [K03885; EC 1.6.5.9]
ATE47_12585: NADH dehydrogenase [K03885; EC 1.6.5.9]
ATE47_06130: cytochrome oxidase subunit I [K00404; EC 7.1.1.9]
ATE47_06125: cytochrome

Modules complete in this genome
Cytochrome c oxidase, cbb3-type (M00156)
F-type ATPase, prokaryotes and chloroplasts (M00157)
